A KEGG organism pathway
Organism: Streptococcus pyogenes MGAS9429 (serotype M12) (Prokaryotes > Bacteria > Bacilli > Streptococcus) (part 4 of 4)
Derived from the reference map by orthology, which does not show that the pathway is active here.

## Further reactions
* D-Galactosamine 6-phosphate <=> D-Tagatose 6-phosphate. D-Galactosamine 6-phosphate + H2O <=> D-Tagatose 6-phosphate + Ammonia (R08365, EC 3.5.99.-). Catalysed by D-galactosamine 6-phosphate deaminase/isomerase: agaS (MGAS9429_Spy0598).
* D-Tagatose 6-phosphate <=> D-Tagatose 1,6-bisphosphate. D-Tagatose 6-phosphate + ATP <=> D-Tagatose 1,6-bisphosphate + ADP (R03236, EC 2.7.1.11, 2.7.1.144). Catalysed by 6-phosphofructokinase 1: pfk; tagatose 6-phosphate kinase: lacC2 (MGAS9429_Spy1639).
* D-Tagatose 1,6-bisphosphate <=> D-Glyceraldehyde 3-phosphate. D-Tagatose 1,6-bisphosphate <=> Glycerone phosphate + D-Glyceraldehyde 3-phosphate (R01069, EC 4.1.2.40). Catalysed by tagatose 1,6-diphosphate aldolase: lacD1 (MGAS9429_Spy1397), lacD2 (MGAS9429_Spy1638).
* D-Tagatose 6-phosphate <=> D-Tagatose 1,6-bisphosphate. CTP + D-Tagatose 6-phosphate <=> CDP + D-Tagatose 1,6-bisphosphate (R03237, EC 2.7.1.11). Catalysed by 6-phosphofructokinase 1: pfk.
* D-Tagatose 6-phosphate <=> D-Tagatose 1,6-bisphosphate. UTP + D-Tagatose 6-phosphate <=> UDP + D-Tagatose 1,6-bisphosphate (R03238, EC 2.7.1.11). Catalysed by 6-phosphofructokinase 1: pfk.
* D-Tagatose 6-phosphate <=> D-Tagatose 1,6-bisphosphate. ITP + D-Tagatose 6-phosphate <=> IDP + D-Tagatose 1,6-bisphosphate (R03239, EC 2.7.1.11). Catalysed by 6-phosphofructokinase 1: pfk.
* myo-Inositol 4-phosphate <=> myo-Inositol. myo-Inositol 4-phosphate + H2O <=> myo-Inositol + Orthophosphate (R01186, EC 3.1.3.25). Catalysed by myo-inositol-1(or 4)-monophosphatase: MGAS9429_Spy1061.
* Glycerone <=> Glycerol. Glycerol + NAD+ <=> Glycerone + NADH + H+ (R01034, EC 1.1.1.6). Catalysed by glycerol dehydrogenase: gldA (MGAS9429_Spy1750).
* 3,4-Dihydroxymandelaldehyde <=> 3,4-Dihydroxyphenylethyleneglycol. 3,4-Dihydroxyphenylethyleneglycol + NAD+ <=> 3,4-Dihydroxymandelaldehyde + NADH + H+ (R04880, EC 1.1.1.1). Catalysed by acetaldehyde dehydrogenase / alcohol dehydrogenase: adh2; alcohol dehydrogenase, propanol-preferring: adhA.
* 3'-Phosphoadenylyl sulfate <=> Adenylyl sulfate. 3'-Phosphoadenylyl sulfate + H2O <=> Adenylyl sulfate + Orthophosphate (R00508, EC 3.1.3.7). Catalysed by bifunctional oligoribonuclease and PAP phosphatase NrnA: MGAS9429_Spy0600.
* Lactose <=> alpha-D-Glucose + D-Galactose. Lactose + H2O <=> alpha-D-Glucose + D-Galactose (R01678, EC 3.2.1.23). Catalysed by beta-galactosidase: lacZ (MGAS9429_Spy1298).
* Lactose <=> Lactose 6'-phosphate. Protein N(pi)-phospho-L-histidine + Lactose <=> Protein histidine + Lactose 6'-phosphate (R04393, EC 2.7.1.207). Catalysed by lactose PTS system EIIA component: lacF (MGAS9429_Spy1637); lactose PTS system EIICB component: lacE (MGAS9429_Spy1636).
* Lactose 6'-phosphate <=> D-Galactose 6-phosphate. Lactose 6'-phosphate + H2O <=> beta-D-Glucose + D-Galactose 6-phosphate (R03256, EC 3.2.1.85). Catalysed by 6-phospho-beta-galactosidase: lacG (MGAS9429_Spy1635).
* D-Galactose 6-phosphate <=> D-Tagatose 6-phosphate (R03240, EC 5.3.1.26). Catalysed by galactose-6-phosphate isomerase: MGAS9429_Spy1399, lacA1 (MGAS9429_Spy1400), lacB2 (MGAS9429_Spy1640), lacA2 (MGAS9429_Spy1641).
* Raffinose <=> Melibiose. Raffinose + H2O <=> Melibiose + D-Fructose (R02410, EC 3.2.1.26). Catalysed by beta-fructofuranosidase: scrB.
* Stachyose <=> D-Gal alpha 1->6D-Gal alpha 1->6D-Glucose. Stachyose + H2O <=> D-Gal alpha 1->6D-Gal alpha 1->6D-Glucose + D-Fructose (R03635, EC 3.2.1.26). Catalysed by beta-fructofuranosidase: scrB.
* sn-Glycerol 3-phosphate <=> Glycerone phosphate. sn-Glycerol 3-phosphate + NAD+ <=> Glycerone phosphate + NADH + H+ (R00842, EC 1.1.1.94). Catalysed by glycerol-3-phosphate dehydrogenase (NAD(P)+): gpsA (MGAS9429_Spy0195).
* sn-Glycerol 3-phosphate <=> Glycerone phosphate. sn-Glycerol 3-phosphate + NADP+ <=> Glycerone phosphate + NADPH + H+ (R00844, EC 1.1.1.94). Catalysed by glycerol-3-phosphate dehydrogenase (NAD(P)+): gpsA.
* sn-Glycerol 3-phosphate <=> Glycerone phosphate. sn-Glycerol 3-phosphate + Oxygen <=> Glycerone phosphate + Hydrogen peroxide (R00846, EC 1.1.3.21). Catalysed by alpha-glycerophosphate oxidase: glpO (MGAS9429_Spy1378).
* sn-Glycerol 3-phosphate <=> Glycerol. ATP + Glycerol <=> ADP + sn-Glycerol 3-phosphate (R00847, EC 2.7.1.30). Catalysed by glycerol kinase: glpK (MGAS9429_Spy1379).
* sn-Glycerol 3-phosphate <=> 1-Acyl-sn-glycerol 3-phosphate. Acyl phosphate + sn-Glycerol 3-phosphate <=> 1-Acyl-sn-glycerol 3-phosphate + Orthophosphate (R12241, EC 2.3.1.275). Catalysed by acyl phosphate:glycerol-3-phosphate acyltransferase: MGAS9429_Spy0766.
* 1,2-Diacyl-sn-glycerol <=> Phosphatidate. ATP + 1,2-Diacyl-sn-glycerol <=> ADP + Phosphatidate (R02240, EC 2.7.1.107). Catalysed by diacylglycerol kinase (ATP): MGAS9429_Spy0628.
* Diglucosyldiacylglycerol <=> Glycerophosphoglycoglycerolipid. Phosphatidylglycerol + Diglucosyldiacylglycerol <=> 1,2-Diacyl-sn-glycerol + Glycerophosphoglycoglycerolipid (R05081, EC 2.7.8.20). Catalysed by lipoteichoic acid synthase: MGAS9429_Spy0677.
* 1,2-Diacyl-sn-glycerol <=> 1,2-Diacyl-3-alpha-D-glucosyl-sn-glycerol. UDP-glucose + 1,2-Diacyl-sn-glycerol <=> UDP + 1,2-Diacyl-3-alpha-D-glucosyl-sn-glycerol (R10850, EC 2.4.1.337). Catalysed by 1,2-diacylglycerol 3-alpha-glucosyltransferase: MGAS9429_Spy0425.
* 1,2-Diacyl-3-alpha-D-glucosyl-sn-glycerol <=> alpha-Kojibiosyldiacylglycerol. UDP-glucose + 1,2-Diacyl-3-alpha-D-glucosyl-sn-glycerol <=> UDP + alpha-Kojibiosyldiacylglycerol (R05164, EC 2.4.1.208). Catalysed by 1,2-diacylglycerol-3-alpha-glucose alpha-1,2-glucosyltransferase: MGAS9429_Spy0424.
* alpha-Kojibiosyldiacylglycerol <=> Glycerophosphoglycoglycerolipid. Phosphatidylglycerol + alpha-Kojibiosyldiacylglycerol <=> 1,2-Diacyl-sn-glycerol + Glycerophosphoglycoglycerolipid (R10849, EC 2.7.8.20). Catalysed by lipoteichoic acid synthase: MGAS9429_Spy0677.
* N-Acetyl-D-glucosamine 6-phosphate <=> D-Glucosamine 6-phosphate. N-Acetyl-D-glucosamine 6-phosphate + H2O <=> D-Glucosamine 6-phosphate + Acetate (R02059, EC 3.5.1.25). Catalysed by N-acetylglucosamine-6-phosphate deacetylase: nagA (MGAS9429_Spy1388).
* N-Acetyl-D-glucosamine 6-phosphate <=> N-Acetyl-D-mannosamine 6-phosphate (R02087, EC 5.1.3.9). Catalysed by N-acylglucosamine-6-phosphate 2-epimerase: MGAS9429_Spy0213.
* CDP-diacylglycerol <=> Phosphatidylglycerophosphate. CDP-diacylglycerol + sn-Glycerol 3-phosphate <=> CMP + Phosphatidylglycerophosphate (R01801, EC 2.7.8.5). Catalysed by CDP-diacylglycerol---glycerol-3-phosphate 3-phosphatidyltransferase: MGAS9429_Spy1858.
* Phosphatidylglycerophosphate <=> Phosphatidylglycerol. Phosphatidylglycerophosphate + H2O <=> Phosphatidylglycerol + Orthophosphate (R02029, EC 3.1.3.27). Catalysed by phosphatidylglycerophosphatase: MGAS9429_Spy0259.
* Cardiolipin <=> Phosphatidylglycerol. 2 Phosphatidylglycerol <=> Cardiolipin + Glycerol (R07390, EC 2.7.8.-). Catalysed by cardiolipin synthase A/B: MGAS9429_Spy1029.
* D-Glucose 6-phosphate <=> D-Glucose. ATP + D-Glucose <=> ADP + D-Glucose 6-phosphate (R00299, EC 2.7.1.2). Catalysed by glucokinase: glcK.
* D-Glucose 6-phosphate <=> D-Fructose 6-phosphate (R00771, EC 5.3.1.9). Catalysed by glucose-6-phosphate isomerase: pgi.
* Lactosylceramide <=> Glucosylceramide. Lactosylceramide + H2O <=> Glucosylceramide + D-Galactose (R03355, EC 3.2.1.23). Catalysed by beta-galactosidase: lacZ.
* Cys-Gly <=> Glycine + L-Cysteine. Cys-Gly + H2O <=> L-Cysteine + Glycine (R00899, EC 3.4.11.2). Catalysed by aminopeptidase N: pepN (MGAS9429_Spy1052).
* Glutathione <=> R-S-Glutathione. RX + Glutathione <=> Halide + R-S-Glutathione (R03522, EC 2.5.1.18). Catalysed by glutathione S-transferase: MGAS9429_Spy0775.
* R-S-Cysteinylglycine <=> S-Substituted L-cysteine. R-S-Cysteinylglycine + H2O <=> S-Substituted L-cysteine + Glycine (R04951, EC 3.4.11.2). Catalysed by aminopeptidase N: pepN.
* Glutathione disulfide <=> Glutathione. 2 Glutathione + NADP+ <=> Glutathione disulfide + NADPH + H+ (R00115, EC 1.8.1.7). Catalysed by glutathione reductase (NADPH): gor (MGAS9429_Spy0682).
* Glutathione disulfide <=> Glutathione. Hydrogen peroxide + 2 Glutathione <=> Glutathione disulfide + 2 H2O (R00274, EC 1.11.1.9). Catalysed by glutathione peroxidase: MGAS9429_Spy0493.
* 4-Hydroxy-2-oxoglutarate <=> Glyoxylate. 4-Hydroxy-2-oxoglutarate <=> Pyruvate + Glyoxylate (R00470, EC 4.1.3.42). Catalysed by 2-dehydro-3-deoxyphosphogluconate aldolase / (4S)-4-hydroxy-2-oxoglutarate aldolase: kgdA.
* L-Asparagine <=> L-Aspartate. ATP + L-Aspartate + Ammonia <=> AMP + Diphosphate + L-Asparagine (R00483, EC 6.3.1.1). Catalysed by aspartate--ammonia ligase: asnA (MGAS9429_Spy1263).
* L-Asparagine <=> L-Aspartate. L-Asparagine + H2O <=> L-Aspartate + Ammonia (R00485, EC 3.5.1.1). Catalysed by L-asparaginase: asnB (MGAS9429_Spy1517).
* ITP <=> IMP. ITP + H2O <=> IMP + Diphosphate (R00720, EC 3.6.1.66). Catalysed by XTP/dITP diphosphohydrolase: MGAS9429_Spy0303.
* ITP <=> IDP. ATP + IDP <=> ADP + ITP (R00722, EC 2.7.4.6). Catalysed by nucleoside-diphosphate kinase: MGAS9429_Spy0890.
* Ethanol <=> Acetaldehyde. Ethanol + NAD+ <=> Acetaldehyde + NADH + H+ (R00754, EC 1.1.1.1). Catalysed by acetaldehyde dehydrogenase / alcohol dehydrogenase: adh2; alcohol dehydrogenase, propanol-preferring: adhA.
* ADP-ribose <=> D-Ribose 5-phosphate. ADP-ribose + H2O <=> AMP + D-Ribose 5-phosphate (R01054, EC 3.6.1.13, 3.6.1.-). Catalysed by ADP-ribose diphosphatase: MGAS9429_Spy0366.
* Butanal <=> Butanoyl-CoA. Butanal + CoA + NAD+ <=> Butanoyl-CoA + NADH + H+ (R01172, EC 1.2.1.10). Catalysed by acetaldehyde dehydrogenase / alcohol dehydrogenase: adh2.
* L-Asparagine <=> 2-Oxosuccinamate. L-Asparagine + 2-Oxo acid <=> 2-Oxosuccinamate + L-Amino acid (R01346, EC 2.6.1.14). Catalysed by asparagine---oxo-acid transaminase: aspC (MGAS9429_Spy0527).
* Butanoic acid <=> Butanoyl-CoA. Butanoyl-CoA + Acetate <=> Butanoic acid + Acetyl-CoA (R01179, EC 2.8.3.8). Catalysed by acetate CoA/acetoacetate CoA-transferase alpha subunit: atoD2, atoD1; acetate CoA/acetoacetate CoA-transferase beta subunit: MGAS9429_Spy0123, atoA.
* (R)-S-Lactoylglutathione <=> (R)-Lactate. (R)-S-Lactoylglutathione + H2O <=> Glutathione + (R)-Lactate (R01736, EC 3.1.2.6). Catalysed by hydroxyacylglutathione hydrolase: MGAS9429_Spy0524.
* (S)-Lactaldehyde <=> Methylglyoxal. (S)-Lactaldehyde + NAD+ <=> Methylglyoxal + NADH + H+ (R10715, EC 1.1.1.6). Catalysed by glycerol dehydrogenase: gldA.
* Nicotinamide-beta-riboside <=> Nicotinamide. Nicotinamide-beta-riboside + Orthophosphate <=> Nicotinamide + alpha-D-Ribose 1-phosphate (R02294, EC 2.4.2.1). Catalysed by purine-nucleoside phosphorylase: punA; purine-nucleoside phosphorylase: deoD2.
* Nicotinamide D-ribonucleotide <=> NAD+. ATP + Nicotinamide D-ribonucleotide <=> Diphosphate + NAD+ (R00137, EC 2.7.7.18). Catalysed by nicotinate-nucleotide adenylyltransferase: nadD.
* Deoxycytidine <=> Deoxyuridine. Deoxycytidine + H2O <=> Deoxyuridine + Ammonia (R02485, EC 3.5.4.5). Catalysed by cytidine deaminase: cdd.
* Deoxyuridine <=> dUMP. ATP + Deoxyuridine <=> ADP + dUMP (R02099, EC 2.7.1.21). Catalysed by thymidine kinase: tdk2.
* Deoxyuridine <=> Uracil. Deoxyuridine + Orthophosphate <=> Uracil + 2-Deoxy-D-ribose 1-phosphate (R02484, EC 2.4.2.3, 2.4.2.1). Catalysed by uridine phosphorylase: udp; purine-nucleoside phosphorylase: punA; purine-nucleoside phosphorylase: deoD2.
* (R)-S-Lactoylglutathione <=> Methylglyoxal. (R)-S-Lactoylglutathione <=> Glutathione + Methylglyoxal (R02530, EC 4.4.1.5). Catalysed by lactoylglutathione lyase: gloA (MGAS9429_Spy0420).
* beta-D-Fructose 6-phosphate <=> alpha-D-Glucose 6-phosphate. alpha-D-Glucose 6-phosphate <=> beta-D-Fructose 6-phosphate (R02740, EC 5.3.1.9). Catalysed by glucose-6-phosphate isomerase: pgi.
* 2-Deoxy-D-ribose 1-phosphate <=> 2-Deoxy-D-ribose 5-phosphate (R02749, EC 5.4.2.7). Catalysed by phosphopentomutase: deoB.
* 2-Deoxy-D-ribose 5-phosphate <=> D-Glyceraldehyde 3-phosphate. 2-Deoxy-D-ribose 5-phosphate <=> D-Glyceraldehyde 3-phosphate + Acetaldehyde (R01066, EC 4.1.2.4). Catalysed by deoxyribose-phosphate aldolase: deoC (MGAS9429_Spy1590).
* 3-Oxoacyl-[acyl-carrier protein] <=> (3R)-3-Hydroxyacyl-[acyl-carrier protein]. (3R)-3-Hydroxyacyl-[acyl-carrier protein] + NADP+ <=> 3-Oxoacyl-[acyl-carrier protein] + NADPH + H+ (R02767, EC 1.1.1.100). Catalysed by 3-oxoacyl-[acyl-carrier protein] reductase: MGAS9429_Spy0362, MGAS9429_Spy1492.
* (3R)-3-Hydroxyacyl-[acyl-carrier protein] <=> trans-2,3-Dehydroacyl-[acyl-carrier protein]. (3R)-3-Hydroxyacyl-[acyl-carrier protein] <=> trans-2,3-Dehydroacyl-[acyl-carrier protein] + H2O (R10208, EC 4.2.1.59). Catalysed by 3-hydroxyacyl-[acyl-carrier-protein] dehydratase: fabZ.
* UDP-N-acetylmuramoyl-L-alanine <=> UDP-N-acetylmuramoyl-L-alanyl-D-glutamate. ATP + UDP-N-acetylmuramoyl-L-alanine + D-Glutamate <=> ADP + Orthophosphate + UDP-N-acetylmuramoyl-L-alanyl-D-glutamate (R02783, EC 6.3.2.9). Catalysed by UDP-N-acetylmuramoylalanine--D-glutamate ligase: murD (MGAS9429_Spy1248).
* UDP-N-acetylmuramoyl-L-alanyl-D-glutamate <=> UDP-N-acetylmuramoyl-L-alanyl-gamma-D-glutamyl-L-lysine. ATP + UDP-N-acetylmuramoyl-L-alanyl-D-glutamate + L-Lysine <=> ADP + Orthophosphate + UDP-N-acetylmuramoyl-L-alanyl-gamma-D-glutamyl-L-lysine (R02786, EC 6.3.2.7). Catalysed by UDP-N-acetylmuramoyl-L-alanyl-D-glutamate-L-lysine ligase: murE (MGAS9429_Spy0324).
* UDP-N-acetylmuramoyl-L-alanyl-gamma-D-glutamyl-L-lysine <=> UDPMurNAc(oyl-L-Ala-D-gamma-Glu-L-Lys-D-Ala-D-Ala). ATP + UDP-N-acetylmuramoyl-L-alanyl-gamma-D-glutamyl-L-lysine + D-Alanyl-D-alanine <=> ADP + Orthophosphate + UDPMurNAc(oyl-L-Ala-D-gamma-Glu-L-Lys-D-Ala-D-Ala) (R04573, EC 6.3.2.10). Catalysed by UDP-N-acetylmuramoyl-tripeptide--D-alanyl-D-alanine ligase: murF.
* UDPMurNAc(oyl-L-Ala-D-gamma-Glu-L-Lys-D-Ala-D-Ala) <=> MurAc(oyl-L-Ala-D-gamma-Glu-L-Lys-D-Ala-D-Ala)-diphospho-undecaprenol. UDPMurNAc(oyl-L-Ala-D-gamma-Glu-L-Lys-D-Ala-D-Ala) + di-trans,poly-cis-Undecaprenyl phosphate <=> UMP + MurAc(oyl-L-Ala-D-gamma-Glu-L-Lys-D-Ala-D-Ala)-diphospho-undecaprenol (R05629, EC 2.7.8.13). Catalysed by phospho-N-acetylmuramoyl-pentapeptide-transferase: MGAS9429_Spy1362.
* MurAc(oyl-L-Ala-D-gamma-Glu-L-Lys-D-Ala-D-Ala)-diphospho-undecaprenol <=> Undecaprenyl-diphospho-N-acetylmuramoyl-(N-acetylglucosamine)-L-alanyl-gamma-D-glutamyl-L-lysyl-D-alanyl-D-alanine. MurAc(oyl-L-Ala-D-gamma-Glu-L-Lys-D-Ala-D-Ala)-diphospho-undecaprenol + UDP-N-acetyl-alpha-D-glucosamine <=> Undecaprenyl-diphospho-N-acetylmuramoyl-(N-acetylglucosamine)-L-alanyl-gamma-D-glutamyl-L-lysyl-D-alanyl-D-alanine + UDP (R05662, EC 2.4.1.227). Catalysed by UDP-N-acetylglucosamine--N-acetylmuramyl-(pentapeptide) pyrophosphoryl-undecaprenol N-acetylglucosamine transferase: murG.
* Undecaprenyl-diphospho-N-acetylmuramoyl-(N-acetylglucosamine)-L-alanyl-gamma-D-glutamyl-L-lysyl-D-alanyl-D-alanine <=> Undecaprenyl-diphospho-N-acetylmuramoyl-(N-acetylglucosamine)-L-alanyl-D-isoglutaminyl-L-lysyl-D-alanyl-D-alanine. ATP + Undecaprenyl-diphospho-N-acetylmuramoyl-(N-acetylglucosamine)-L-alanyl-gamma-D-glutamyl-L-lysyl-D-alanyl-D-alanine + Ammonia <=> ADP + Orthophosphate + Undecaprenyl-diphospho-N-acetylmuramoyl-(N-acetylglucosamine)-L-alanyl-D-isoglutaminyl-L-lysyl-D-alanyl-D-alanine (R05030, EC 6.3.5.13). Catalysed by lipid II isoglutaminyl synthase (glutamine-hydrolysing): MGAS9429_Spy0873; lipid II isoglutaminyl synthase (glutamine-hydrolysing): MGAS9429_Spy0874.
* Undecaprenyl-diphospho-N-acetylmuramoyl-(N-acetylglucosamine)-L-alanyl-gamma-D-glutamyl-L-lysyl-D-alanyl-D-alanine <=> Undecaprenyl-diphospho-N-acetylmuramoyl-(N-acetylglucosamine)-L-alanyl-gamma-D-glutamyl-L-lysyl-(L-alanyl)-D-alanyl-D-alanine. L-Alanyl-tRNA + Undecaprenyl-diphospho-N-acetylmuramoyl-(N-acetylglucosamine)-L-alanyl-gamma-D-glutamyl-L-lysyl-D-alanyl-D-alanine <=> tRNA(Ala) + Undecaprenyl-diphospho-N-acetylmuramoyl-(N-acetylglucosamine)-L-alanyl-gamma-D-glutamyl-L-lysyl-(L-alanyl)-D-alanyl-D-alanine (R08779, EC 2.3.2.10). Catalysed by serine/alanine adding enzyme: murM (MGAS9429_Spy0501), MGAS9429_Spy1022.
* Undecaprenyl-diphospho-N-acetylmuramoyl-(N-acetylglucosamine)-L-alanyl-gamma-D-glutamyl-L-lysyl-(L-alanyl)-D-alanyl-D-alanine <=> Undecaprenyl-diphospho-N-acetylmuramoyl-(N-acetylglucosamine)-L-alanyl-gamma-D-glutamyl-L-lysyl-(L-alanyl-L-alanyl)-D-alanyl-D-alanine. L-Alanyl-tRNA + Undecaprenyl-diphospho-N-acetylmuramoyl-(N-acetylglucosamine)-L-alanyl-gamma-D-glutamyl-L-lysyl-(L-alanyl)-D-alanyl-D-alanine <=> tRNA(Ala) + Undecaprenyl-diphospho-N-acetylmuramoyl-(N-acetylglucosamine)-L-alanyl-gamma-D-glutamyl-L-lysyl-(L-alanyl-L-alanyl)-D-alanyl-D-alanine (R08780, EC 2.3.2.-). Catalysed by alanine adding enzyme: MGAS9429_Spy0500.
* XTP <=> Xanthosine 5'-phosphate. XTP + H2O <=> Xanthosine 5'-phosphate + Diphosphate (R02720, EC 3.6.1.66). Catalysed by XTP/dITP diphosphohydrolase: MGAS9429_Spy0303.
* Pantetheine <=> Pantetheine 4'-phosphate. ATP + Pantetheine <=> ADP + Pantetheine 4'-phosphate (R02971, EC 2.7.1.33). Catalysed by type I pantothenate kinase: coaA.
* 3-Mercaptolactate <=> Mercaptopyruvate. 3-Mercaptolactate + NAD+ <=> Mercaptopyruvate + NADH + H+ (R03104, EC 1.1.1.27). Catalysed by L-lactate dehydrogenase: ldh.
* UDP-N-acetylmuramoyl-L-alanine <=> UDP-N-acetylmuramate. ATP + UDP-N-acetylmuramate + L-Alanine <=> ADP + Orthophosphate + UDP-N-acetylmuramoyl-L-alanine (R03193, EC 6.3.2.8). Catalysed by UDP-N-acetylmuramate--alanine ligase: murC (MGAS9429_Spy0290).
* Carbamate <=> Carbamoyl phosphate. ATP + Carbamate <=> ADP + Carbamoyl phosphate (R01395, EC 2.7.2.2, 6.3.5.5). Catalysed by carbamate kinase: arcC; carbamoyl-phosphate synthase large subunit: carB; carbamoyl-phosphate synthase small subunit: carA.
* L-Selenocysteine <=> L-Alanine + Hydrogen selenide. L-Selenocysteine + Reduced acceptor <=> Hydrogen selenide + L-Alanine + Acceptor (R03599, EC 4.4.1.16). Catalysed by cysteine desulfurase / selenocysteine lyase: nifS3 (MGAS9429_Spy0246).
* Glutaminyl-tRNA <=> L-Glutamyl-tRNA(Gln). Glutaminyl-tRNA + L-Glutamate + Orthophosphate + ADP <=> L-Glutamyl-tRNA(Gln) + L-Glutamine + ATP + H2O (R03905, EC 6.3.5.7). Catalysed by aspartyl-tRNA(Asn)/glutamyl-tRNA(Gln) amidotransferase subunit A: gatA (MGAS9429_Spy1509); aspartyl-tRNA(Asn)/glutamyl-tRNA(Gln) amidotransferase subunit B: gatB (MGAS9429_Spy1508); aspartyl-tRNA(Asn)/glutamyl-tRNA(Gln) amidotransferase subunit C: gatC (MGAS9429_Spy1510).
* L-Glutamyl-tRNA(Gln) <=> L-Glutamate. ATP + L-Glutamate + tRNA(Gln) <=> AMP + Diphosphate + L-Glutamyl-tRNA(Gln) (R03651, EC 6.1.1.24). Catalysed by nondiscriminating glutamyl-tRNA synthetase: gltX.
* L-Selenocystathionine <=> Selenohomocysteine. L-Selenocystathionine + H2O <=> Selenohomocysteine + Ammonia + Pyruvate (R04941, EC 4.4.1.13). Catalysed by cysteine-S-conjugate beta-lyase: metB.
* L-Selenomethionine <=> Selenomethionyl-tRNA(Met). ATP + L-Selenomethionine + tRNA(Met) <=> AMP + Diphosphate + Selenomethionyl-tRNA(Met) (R04773, EC 6.1.1.10). Catalysed by methionyl-tRNA synthetase: metS (MGAS9429_Spy0348).
* trans-3-Chloroallyl aldehyde <=> trans-3-Chloro-2-propene-1-ol. trans-3-Chloro-2-propene-1-ol + NAD+ <=> trans-3-Chloroallyl aldehyde + NADH + H+ (R05233, EC 1.1.1.1). Catalysed by acetaldehyde dehydrogenase / alcohol dehydrogenase: adh2; alcohol dehydrogenase, propanol-preferring: adhA.
* cis-3-Chloroallyl aldehyde <=> cis-3-Chloro-2-propene-1-ol. cis-3-Chloro-2-propene-1-ol + NAD+ <=> cis-3-Chloroallyl aldehyde + NADH + H+ (R05234, EC 1.1.1.1). Catalysed by acetaldehyde dehydrogenase / alcohol dehydrogenase: adh2; alcohol dehydrogenase, propanol-preferring: adhA.
* 4-Chlorocatechol <=> 5-Chloro-2-hydroxymuconic semialdehyde. 4-Chlorocatechol + Oxygen <=> 5-Chloro-2-hydroxymuconic semialdehyde (R05406, EC 1.13.11.2). Catalysed by catechol 2,3-dioxygenase: MGAS9429_Spy1798.
* (R)-Lipoate <=> Lipoyl-AMP. ATP + (R)-Lipoate <=> Diphosphate + Lipoyl-AMP (R07770, EC 6.3.1.20). Catalysed by lipoate---protein ligase: lplB, lplA.
* N-Acetyl-D-galactosamine <=> N-Acetyl-D-galactosamine 6-phosphate. N-Acetyl-D-galactosamine + Protein N(pi)-phospho-L-histidine <=> N-Acetyl-D-galactosamine 6-phosphate + Protein histidine (R08366, EC 2.7.1.-). Catalysed by N-acetylgalactosamine PTS system EIIA component: MGAS9429_Spy0514; N-acetylgalactosamine PTS system EIIB component: agaV (MGAS9429_Spy0512); N-acetylgalactosamine PTS system EIIC component: MGAS9429_Spy0511; N-acetylgalactosamine PTS system EIID component: agaD (MGAS9429_Spy0510).
* D-Galactosamine <=> D-Galactosamine 6-phosphate. D-Galactosamine + Protein N(pi)-phospho-L-histidine <=> D-Galactosamine 6-phosphate + Protein histidine (R08367, EC 2.7.1.-). Catalysed by N-acetylgalactosamine PTS system EIIA component: MGAS9429_Spy0514.
* scyllo-Inositol <=> 2,4,6/3,5-Pentahydroxycyclohexanone. scyllo-Inositol + NADP+ <=> 2,4,6/3,5-Pentahydroxycyclohexanone + NADPH + H+ (R09954, EC 1.1.1.-). Catalysed by scyllo-inositol 2-dehydrogenase (NADP+): MGAS9429_Spy0363.
* Maltose 6'-phosphate <=> Maltose. Maltose 6'-phosphate + H2O <=> Maltose + Orthophosphate (R10486, EC 3.1.3.90). Catalysed by maltose 6'-phosphate phosphatase: MGAS9429_Spy1692.
* Propan-2-ol <=> Acetone. Propan-2-ol + NAD+ <=> Acetone + NADH + H+ (R10703, EC 1.1.1.-). Catalysed by alcohol dehydrogenase: MGAS9429_Spy0953.
* Propane-1,2-diol <=> Hydroxyacetone. Propane-1,2-diol + NAD+ <=> Hydroxyacetone + NADH + H+ (R10717, EC 1.1.1.6). Catalysed by glycerol dehydrogenase: gldA.
* L-Allothreonine <=> L-2-Amino-3-oxobutanoic acid. L-Allothreonine + NADP+ <=> L-2-Amino-3-oxobutanoic acid + NADPH + H+ (R10851, EC 1.1.1.381). Catalysed by 3-hydroxy acid dehydrogenase / malonic semialdehyde reductase: MGAS9429_Spy0970.
* (S)-2-Aminobutanoate <=> 2-Oxobutanoate. (S)-2-Aminobutanoate + 2-Oxoglutarate <=> 2-Oxobutanoate + L-Glutamate (R10991, EC 2.6.1.42). Catalysed by branched-chain amino acid aminotransferase: bcaT.
* (R)-Lipoate <=> Enzyme N6-(lipoyl)lysine. ATP + (R)-Lipoate + [Lipoyl-carrier protein]-L-lysine <=> Protein N6-(lipoyl)lysine + AMP + Diphosphate (R11143, EC 6.3.1.20). Catalysed by lipoate---protein ligase: lplB, lplA.
* Acyl-[acyl-carrier protein] <=> Acyl phosphate. Acyl-[acyl-carrier protein] + Orthophosphate <=> Acyl phosphate + Acyl-carrier protein (R12240, EC 2.3.1.274). Catalysed by phosphate acyltransferase: plsX (MGAS9429_Spy0020).
* (R)-Lipoate <=> Lipoylprotein. ATP + (R)-Lipoate + Glycine cleavage system H <=> Lipoylprotein + AMP + Diphosphate (R12433, EC 6.3.1.20). Catalysed by lipoate---protein ligase: lplB, lplA.
* Dihydrolipoate <=> Dihydrolipoyl-AMP. ATP + Dihydrolipoate <=> Dihydrolipoyl-AMP + Diphosphate (R12434). Catalysed by lipoate---protein ligase: lplB, lplA.
* Acyl-[acyl-carrier protein] + Malonyl-[acyl-carrier protein] <=> 3-Oxoacyl-[acyl-carrier protein] + CO2 + Acyl-carrier protein (R02768, EC 2.3.1.179). Catalysed by 3-oxoacyl-[acyl-carrier-protein] synthase II: fabF.

## Other genes on the map
* MGAS9429_Spy0127: hypothetical protein [K02107]
* atpB (MGAS9429_Spy0630): ATP synthase A chain [K02108]
* atpF (MGAS9429_Spy0631): ATP synthase B chain [K02109]
* atpE (MGAS9429_Spy0629): ATP synthase C chain [K02110]
* atpA (MGAS9429_Spy0633): ATP synthase alpha chain [K02111; EC 7.1.2.2, 7.2.2.1]
* atpD (MGAS9429_Spy0635): ATP synthase beta chain [K02112; EC 7.1.2.2, 7.2.2.1]
* atpH (MGAS9429_Spy0632): ATP synthase delta chain [K02113]
* atpC (MGAS9429_Spy0636): ATP synthase epsilon chain [K02114]
* atpG (MGAS9429_Spy0634): ATP synthase gamma chain [K02115]
* ntpA (MGAS9429_Spy0133): V-type sodium ATP synthase subunit A [K02117; EC 7.1.2.2, 7.2.2.1]
* ntpB (MGAS9429_Spy0134): V-type sodium ATP synthase subunit B [K02118]
* ntpC (MGAS9429_Spy0131): V-type sodium ATP synthase subunit C [K02119]
* ntpD (MGAS9429_Spy0135): V-type sodium ATP synthase subunit D [K02120]
* ntpE (MGAS9429_Spy0130): V-type sodium ATP synthase subunit E [K02121]
* ntpF (MGAS9429_Spy0132): V-type sodium ATP synthase subunit F [K02122]
* ntpI (MGAS9429_Spy0128): V-type sodium ATP synthase subunit I [K02123]
* ntpK (MGAS9429_Spy0129): V-type sodium ATP synthase subunit K [K02124]
* nagB (MGAS9429_Spy1186): glucosamine-6-phosphate isomerase [K02564; EC 3.5.99.6]
* pbp1b (MGAS9429_Spy0082): multimodular transpeptidase-transglycosylase PBP 1B [K03693]
* pbp1A (MGAS9429_Spy1351): multimodular transpeptidase-transglycosylase PBP 1A [K05366; EC 2.4.99.28, 3.4.16.4]
* dacA2 (MGAS9429_Spy0250): D-alanyl-D-alanine serine-type carboxypeptidase [K07258; EC 3.4.16.4]
* dacA1 (MGAS9429_Spy0936): D-alanyl-D-alanine serine-type carboxypeptidase [K07258; EC 3.4.16.4]
* MGAS9429_Spy1504: D-alanyl-D-alanine metallocarboxypeptidase [K07260; EC 3.4.17.14]
* pbp2A (MGAS9429_Spy1763): multimodular transpeptidase-transglycosylase PBP 2A [K12555; EC 2.4.99.28, 3.4.16.4]
* MGAS9429_Spy1363: division specific D,D-transpeptidase [K12556]

Name of this pathway: Metabolic pathways - Streptococcus pyogenes MGAS9429 (serotype M12)
KEGG pathway spk01100

## Modules complete in this genome
* Cysteine biosynthesis, serine => cysteine (M00021)
* Shikimate pathway, phosphoenolpyruvate + erythrose-4P => chorismate (M00022)
* C10-C20 isoprenoid biosynthesis, bacteria (M00364)
* De novo purine biosynthesis, PRPP + glutamine => IMP (M00048)
* Adenine ribonucleotide biosynthesis, IMP => ADP,ATP (M00049)
* Guanine ribonucleotide biosynthesis, IMP => GDP,GTP (M00050)
* Pyrimidine ribonucleotide biosynthesis, UMP => UDP/UTP,CDP/CTP (M00052)
* Deoxyribonucleotide biosynthesis, ADP/GDP/CDP/UDP => dATP/dGTP/dCTP/dUTP (M00053)
* beta-Oxidation, acyl-CoA synthesis (M00086)
* C1-unit interconversion, prokaryotes (M00140)
* Histidine degradation, histidine => N-formiminoglutamate => glutamate (M00045)
* Glycolysis, core module involving three-carbon compounds (M00002)
* PRPP biosynthesis, ribose-5P => PRPP (M00005)
* Glycolysis (Embden-Meyerhof pathway), glucose => pyruvate (M00001)
* Pentose phosphate pathway, non-oxidative phase, fructose-6P => ribose-5P (M00007)
* Proline biosynthesis, glutamate => proline (M00015)
* Coenzyme A biosynthesis, pantothenate => CoA (M00120)
* UDP-Glc biosynthesis, Glc => UDP-Glc (M00549)
* Ascorbate degradation, ascorbate => D-xylulose-5P (M00550)
* F-type ATPase, prokaryotes and chloroplasts (M00157)
* V/A-type ATPase, prokaryotes (M00159)
* Phosphate acetyltransferase-acetate kinase pathway, acetyl-CoA => acetate (M00579)
* Fatty acid biosynthesis, initiation (M00082)
* Fatty acid biosynthesis, elongation (M00083)
* Pyruvate oxidation, pyruvate => acetyl-CoA (M00307)
* dTDP-L-Rha biosynthesis, Glc-1P => dTDP-L-Rha (M00793)
* Pyrimidine deoxyribonucleotide biosynthesis, UDP => dTTP (M00938)
* UDP-GlcNAc biosynthesis, prokaryotes, Fru-6P => UDP-GlcNAc (M00909)
* UDP-MurNAc biosynthesis, Fru-6P => UDP-MurNAc (M00995)

## Related pathways
* Glycolysis / Gluconeogenesis; Citrate cycle (TCA cycle); Pentose phosphate pathway; Pentose and glucuronate interconversions; Fructose and mannose metabolism; Galactose metabolism; Ascorbate and aldarate metabolism; Fatty acid biosynthesis; Fatty acid degradation; Mycolic acid biosynthesis; Oxidative phosphorylation; Arginine biosynthesis; Purine metabolism; Pyrimidine metabolism; Alanine, aspartate and glutamate metabolism; Glycine, serine and threonine metabolism; Cysteine and methionine metabolism; Valine, leucine and isoleucine degradation; Valine, leucine and isoleucine biosynthesis; Lysine degradation; Arginine and proline metabolism; Carbapenem biosynthesis; Histidine metabolism; Tyrosine metabolism; Benzoate degradation; Tryptophan metabolism; Phenylalanine, tyrosine and tryptophan biosynthesis; Taurine and hypotaurine metabolism; Selenocompound metabolism; Cyanoamino acid metabolism; D-Amino acid metabolism; Glutathione metabolism; Starch and sucrose metabolism; Other glycan degradation; Amino sugar and nucleotide sugar metabolism; Streptomycin biosynthesis; Polyketide sugar unit biosynthesis; Acarbose and validamycin biosynthesis; Biosynthesis of various nucleotide sugars; O-Antigen repeat unit biosynthesis; Exopolysaccharide biosynthesis; Peptidoglycan biosynthesis; Teichoic acid biosynthesis; Glycerolipid metabolism; Inositol phosphate metabolism; Glycerophospholipid metabolism; Pyruvate metabolism; Xylene degradation; Chloroalkane and chloroalkene degradation; Naphthalene degradation; Aminobenzoate degradation; Glyoxylate and dicarboxylate metabolism; Propanoate metabolism; Styrene degradation; Butanoate metabolism; One carbon pool by folate; Methane metabolism; Carbon fixation by Calvin cycle; Other carbon fixation pathways; Thiamine metabolism; Riboflavin metabolism; Vitamin B6 metabolism; Nicotinate and nicotinamide metabolism; Pantothenate and CoA biosynthesis; Biotin metabolism; Lipoic acid metabolism; Folate biosynthesis; Terpenoid backbone biosynthesis; Nitrogen metabolism; Sulfur metabolism; Biosynthesis of various plant secondary metabolites
